# Phosphonate and phosphinate metabolism - Acinetobacter baumannii AB0057
KEGG pathway abn00440
Organism: Acinetobacter baumannii AB0057 (Prokaryotes > Bacteria > other Gammaproteobacteria > Acinetobacter)
Genes are placed on KEGG's reference pathway by orthology. The organism may not use every step.
Class: Metabolism > Metabolism of other amino acids

[Reactions]
* Phosphonoacetaldehyde => Acetaldehyde. Phosphonoacetaldehyde + H2O <=> Acetaldehyde + Orthophosphate (R00747, EC 3.11.1.1). Catalysed by phosphonoacetaldehyde hydrolase: AB57_1573.
* 2-Aminoethylphosphonate => Phosphonoacetaldehyde. 2-Aminoethylphosphonate + Pyruvate <=> Phosphonoacetaldehyde + L-Alanine (R04152, EC 2.6.1.37). Catalysed by 2-aminoethylphosphonate-pyruvate transaminase: AB57_1572.
